# Biosynthesis of amino acids - Mesorhizobium mediterraneum
KEGG pathway mmei01230
Organism: Mesorhizobium mediterraneum (Prokaryotes > Bacteria > Alphaproteobacteria > Mesorhizobium)
The steps and any description are KEGG's general ones. This genome's genes are matched to them by orthology.
Class: Pathway map

Valine/isoleucine biosynthesis, pyruvate => valine / 2-oxobutanoate => isoleucine (module M00019, complete in this genome):
1) Pyruvate => (S)-2-Acetolactate. (S)-2-Acetolactate + CO2 <=> 2 Pyruvate (R00226, EC 2.2.1.6). Catalysed by acetolactate synthase I/II/III large subunit: LRP31_01360, LRP31_16880, LRP31_17480; acetolactate synthase I/III small subunit: ilvN (LRP31_17485).
2) (S)-2-Acetolactate <=> 3-Hydroxy-3-methyl-2-oxobutanoic acid (R05071, EC 1.1.1.86). Catalysed by ketol-acid reductoisomerase: ilvC (LRP31_17575).
3) 3-Hydroxy-3-methyl-2-oxobutanoic acid => (R)-2,3-Dihydroxy-3-methylbutanoate. (R)-2,3-Dihydroxy-3-methylbutanoate + NADP+ <=> 3-Hydroxy-3-methyl-2-oxobutanoic acid + NADPH + H+ (R04440, EC 1.1.1.86). Catalysed by ketol-acid reductoisomerase: ilvC.
Alternative to steps 2-3: (S)-2-Acetolactate => (R)-2,3-Dihydroxy-3-methylbutanoate. (R)-2,3-Dihydroxy-3-methylbutanoate + NADP+ <=> (S)-2-Acetolactate + NADPH + H+ (R04439, EC 1.1.1.86). Catalysed by ketol-acid reductoisomerase: ilvC.
4) (R)-2,3-Dihydroxy-3-methylbutanoate => 3-Methyl-2-oxobutanoic acid. (R)-2,3-Dihydroxy-3-methylbutanoate <=> 3-Methyl-2-oxobutanoic acid + H2O (R04441, EC 4.2.1.9). Catalysed by dihydroxy-acid dehydratase: ilvD (LRP31_00840), ilvD (LRP31_18925).
5) 3-Methyl-2-oxobutanoic acid <=> L-Valine. L-Valine + 2-Oxoglutarate <=> 3-Methyl-2-oxobutanoic acid + L-Glutamate (R01214, EC 2.6.1.42). Catalysed by branched-chain amino acid aminotransferase: LRP31_12895, LRP31_26850.
6) New starting compound: 2-Oxobutanoate => (S)-2-Aceto-2-hydroxybutanoate. Pyruvate + 2-Oxobutanoate <=> (S)-2-Aceto-2-hydroxybutanoate + CO2 (R08648, EC 2.2.1.6). Catalysed by acetolactate synthase I/II/III large subunit: LRP31_01360, LRP31_16880, LRP31_17480; acetolactate synthase I/III small subunit: ilvN.
7) (S)-2-Aceto-2-hydroxybutanoate <=> (R)-3-Hydroxy-3-methyl-2-oxopentanoate (R05069, EC 1.1.1.86). Catalysed by ketol-acid reductoisomerase: ilvC.
8) (R)-3-Hydroxy-3-methyl-2-oxopentanoate => (R)-2,3-Dihydroxy-3-methylpentanoate. (R)-2,3-Dihydroxy-3-methylpentanoate + NADP+ <=> (R)-3-Hydroxy-3-methyl-2-oxopentanoate + NADPH + H+ (R05068, EC 1.1.1.86). Catalysed by ketol-acid reductoisomerase: ilvC.
9) (R)-2,3-Dihydroxy-3-methylpentanoate => (S)-3-Methyl-2-oxopentanoic acid. (R)-2,3-Dihydroxy-3-methylpentanoate <=> (S)-3-Methyl-2-oxopentanoic acid + H2O (R05070, EC 4.2.1.9). Catalysed by dihydroxy-acid dehydratase: ilvD.
10) (S)-3-Methyl-2-oxopentanoic acid <=> L-Isoleucine. L-Isoleucine + 2-Oxoglutarate <=> (S)-3-Methyl-2-oxopentanoic acid + L-Glutamate (R02199, EC 2.6.1.42). Catalysed by branched-chain amino acid aminotransferase: LRP31_12895, LRP31_26850.

Lysine biosynthesis, succinyl-DAP pathway, aspartate => lysine (module M00016, complete in this genome):
1) L-Aspartate => 4-Phospho-L-aspartate. ATP + L-Aspartate <=> ADP + 4-Phospho-L-aspartate (R00480, EC 2.7.2.4). Catalysed by aspartate kinase: LRP31_08060.
2) 4-Phospho-L-aspartate => L-Aspartate 4-semialdehyde. L-Aspartate 4-semialdehyde + Orthophosphate + NADP+ <=> 4-Phospho-L-aspartate + NADPH + H+ (R02291, EC 1.2.1.11). Catalysed by aspartate-semialdehyde dehydrogenase: LRP31_04235.
3) L-Aspartate 4-semialdehyde => (2S,4S)-4-Hydroxy-2,3,4,5-tetrahydrodipicolinate. L-Aspartate 4-semialdehyde + Pyruvate <=> (2S,4S)-4-Hydroxy-2,3,4,5-tetrahydrodipicolinate + H2O (R10147, EC 4.3.3.7). Catalysed by 4-hydroxy-tetrahydrodipicolinate synthase: LRP31_07225, LRP31_15375, LRP31_17855, dapA (LRP31_26480), LRP31_27160, LRP31_30590.
4) (2S,4S)-4-Hydroxy-2,3,4,5-tetrahydrodipicolinate => 2,3,4,5-Tetrahydrodipicolinate. 2,3,4,5-Tetrahydrodipicolinate + NAD+ + H2O <=> (2S,4S)-4-Hydroxy-2,3,4,5-tetrahydrodipicolinate + NADH + H+ (R04198, EC 1.17.1.8). Catalysed by 4-hydroxy-tetrahydrodipicolinate reductase: dapB (LRP31_03655), dapB (LRP31_22065). Alternatively: 2,3,4,5-Tetrahydrodipicolinate + NADP+ + H2O <=> (2S,4S)-4-Hydroxy-2,3,4,5-tetrahydrodipicolinate + NADPH + H+ (R04199, EC 1.17.1.8). Catalysed by 4-hydroxy-tetrahydrodipicolinate reductase: dapB.
5) 2,3,4,5-Tetrahydrodipicolinate => N-Succinyl-2-L-amino-6-oxoheptanedioate. Succinyl-CoA + 2,3,4,5-Tetrahydrodipicolinate + H2O <=> CoA + N-Succinyl-2-L-amino-6-oxoheptanedioate (R04365, EC 2.3.1.117). Catalysed by 2,3,4,5-tetrahydropyridine-2,6-dicarboxylate N-succinyltransferase: dapD (LRP31_02505).
6) N-Succinyl-2-L-amino-6-oxoheptanedioate => N-Succinyl-LL-2,6-diaminoheptanedioate. N-Succinyl-LL-2,6-diaminoheptanedioate + 2-Oxoglutarate <=> N-Succinyl-2-L-amino-6-oxoheptanedioate + L-Glutamate (R04475, EC 2.6.1.17). Catalysed by acetylornithine/N-succinyldiaminopimelate aminotransferase: LRP31_32270.
7) N-Succinyl-LL-2,6-diaminoheptanedioate => LL-2,6-Diaminoheptanedioate. N-Succinyl-LL-2,6-diaminoheptanedioate + H2O <=> Succinate + LL-2,6-Diaminoheptanedioate (R02734, EC 3.5.1.18). Catalysed by succinyl-diaminopimelate desuccinylase: dapE (LRP31_02525), LRP31_18365.
8) LL-2,6-Diaminoheptanedioate <=> meso-2,6-Diaminoheptanedioate (R02735, EC 5.1.1.7). Catalysed by diaminopimelate epimerase: dapF (LRP31_04430).
9) meso-2,6-Diaminoheptanedioate => L-Lysine. meso-2,6-Diaminoheptanedioate <=> L-Lysine + CO2 (R00451, EC 4.1.1.20). Catalysed by diaminopimelate decarboxylase: lysA (LRP31_07780).

Histidine biosynthesis, PRPP => histidine (module M00026, complete in this genome):
1) 5-Phospho-alpha-D-ribose 1-diphosphate => 1-(5-Phospho-D-ribosyl)-ATP. 1-(5-Phospho-D-ribosyl)-ATP + Diphosphate <=> ATP + 5-Phospho-alpha-D-ribose 1-diphosphate (R01071, EC 2.4.2.17). Catalysed by ATP phosphoribosyltransferase: hisG (LRP31_31570); ATP phosphoribosyltransferase regulatory subunit: LRP31_31575.
2) 1-(5-Phospho-D-ribosyl)-ATP => Phosphoribosyl-AMP. 1-(5-Phospho-D-ribosyl)-ATP + H2O <=> Phosphoribosyl-AMP + Diphosphate (R04035, EC 3.6.1.31). Catalysed by phosphoribosyl-ATP pyrophosphohydrolase: LRP31_02100.
3) Phosphoribosyl-AMP => 5-(5-Phospho-D-ribosylaminoformimino)-1-(5-phosphoribosyl)-imidazole-4-carboxamide. Phosphoribosyl-AMP + H2O <=> 5-(5-Phospho-D-ribosylaminoformimino)-1-(5-phosphoribosyl)-imidazole-4-carboxamide (R04037, EC 3.5.4.19). Catalysed by phosphoribosyl-AMP cyclohydrolase: hisI (LRP31_19345).
4) 5-(5-Phospho-D-ribosylaminoformimino)-1-(5-phosphoribosyl)-imidazole-4-carboxamide <=> N-(5'-Phospho-D-1'-ribulosylformimino)-5-amino-1-(5''-phospho-D-ribosyl)-4-imidazolecarboxamide (R04640, EC 5.3.1.16). Catalysed by phosphoribosylformimino-5-aminoimidazole carboxamide ribotide isomerase: hisA (LRP31_02115), LRP31_13985.
5) N-(5'-Phospho-D-1'-ribulosylformimino)-5-amino-1-(5''-phospho-D-ribosyl)-4-imidazolecarboxamide => D-erythro-1-(Imidazol-4-yl)glycerol 3-phosphate. N-(5'-Phospho-D-1'-ribulosylformimino)-5-amino-1-(5''-phospho-D-ribosyl)-4-imidazolecarboxamide + L-Glutamine <=> D-erythro-1-(Imidazol-4-yl)glycerol 3-phosphate + 1-(5'-Phosphoribosyl)-5-amino-4-imidazolecarboxamide + L-Glutamate (R04558, EC 4.3.2.10). Catalysed by imidazole glycerol-phosphate synthase subunit HisF: hisF (LRP31_02105); imidazole glycerol-phosphate synthase subunit HisH: hisH (LRP31_02125).
6) D-erythro-1-(Imidazol-4-yl)glycerol 3-phosphate => 3-(Imidazol-4-yl)-2-oxopropyl phosphate. D-erythro-1-(Imidazol-4-yl)glycerol 3-phosphate <=> 3-(Imidazol-4-yl)-2-oxopropyl phosphate + H2O (R03457, EC 4.2.1.19). Catalysed by imidazoleglycerol-phosphate dehydratase: hisB (LRP31_02135).
7) 3-(Imidazol-4-yl)-2-oxopropyl phosphate => L-Histidinol phosphate. L-Histidinol phosphate + 2-Oxoglutarate <=> 3-(Imidazol-4-yl)-2-oxopropyl phosphate + L-Glutamate (R03243, EC 2.6.1.9). Catalysed by histidinol-phosphate aminotransferase: hisC (LRP31_07650), hisC (LRP31_09770), LRP31_26525.
8) L-Histidinol phosphate => L-Histidinol. L-Histidinol phosphate + H2O <=> L-Histidinol + Orthophosphate (R03013, EC 3.1.3.15). Catalysed by histidinol-phosphatase: hisN (LRP31_11700).
9) L-Histidinol => L-Histidinal. L-Histidinol + NAD+ <=> L-Histidinal + NADH + H+ (R03012, EC 1.1.1.23). Catalysed by histidinol dehydrogenase: hisD (LRP31_28195), hisD (LRP31_31995).
10) L-Histidinal => L-Histidine. L-Histidinal + H2O + NAD+ <=> L-Histidine + NADH + H+ (R01163, EC 1.1.1.23). Catalysed by histidinol dehydrogenase: hisD.

Shikimate pathway, phosphoenolpyruvate + erythrose-4P => chorismate (module M00022, complete in this genome):
1) Phosphoenolpyruvate + D-Erythrose 4-phosphate => 2-Dehydro-3-deoxy-D-arabino-heptonate 7-phosphate. Phosphoenolpyruvate + D-Erythrose 4-phosphate + H2O <=> 2-Dehydro-3-deoxy-D-arabino-heptonate 7-phosphate + Orthophosphate (R01826, EC 2.5.1.54). Catalysed by 3-deoxy-7-phosphoheptulonate synthase: LRP31_02220, LRP31_19655.
2) 2-Dehydro-3-deoxy-D-arabino-heptonate 7-phosphate => 3-Dehydroquinate. 2-Dehydro-3-deoxy-D-arabino-heptonate 7-phosphate <=> 3-Dehydroquinate + Orthophosphate (R03083, EC 4.2.3.4). Catalysed by 3-dehydroquinate synthase: aroB (LRP31_07510).
3) 3-Dehydroquinate => 3-Dehydroshikimate. 3-Dehydroquinate <=> 3-Dehydroshikimate + H2O (R03084, EC 4.2.1.10). Catalysed by 3-dehydroquinate dehydratase II: aroQ (LRP31_22670), LRP31_30980.
4) 3-Dehydroshikimate => Shikimate. Shikimate + NADP+ <=> 3-Dehydroshikimate + NADPH + H+ (R02413, EC 1.1.1.25). Catalysed by shikimate dehydrogenase: LRP31_03860.
5) Shikimate => Shikimate 3-phosphate. ATP + Shikimate <=> ADP + Shikimate 3-phosphate (R02412, EC 2.7.1.71). Catalysed by shikimate kinase: LRP31_07505.
6) Shikimate 3-phosphate => 5-O-(1-Carboxyvinyl)-3-phosphoshikimate. Phosphoenolpyruvate + Shikimate 3-phosphate <=> Orthophosphate + 5-O-(1-Carboxyvinyl)-3-phosphoshikimate (R03460, EC 2.5.1.19). Catalysed by 3-phosphoshikimate 1-carboxyvinyltransferase: aroA (LRP31_01335).
7) 5-O-(1-Carboxyvinyl)-3-phosphoshikimate => Chorismate. 5-O-(1-Carboxyvinyl)-3-phosphoshikimate <=> Chorismate + Orthophosphate (R01714, EC 4.2.3.5). Catalysed by chorismate synthase: aroC (LRP31_29200).

Tryptophan biosynthesis, chorismate => tryptophan (module M00023, complete in this genome):
1) Chorismate => Anthranilate. Chorismate + Ammonia <=> Anthranilate + Pyruvate + H2O (R00985, EC 4.1.3.27). Catalysed by anthranilate synthase: LRP31_12485. Alternatively: Chorismate + L-Glutamine <=> Anthranilate + Pyruvate + L-Glutamate (R00986, EC 4.1.3.27). Catalysed by anthranilate synthase: LRP31_12485.
2) Anthranilate => N-(5-Phospho-D-ribosyl)anthranilate. N-(5-Phospho-D-ribosyl)anthranilate + Diphosphate <=> Anthranilate + 5-Phospho-alpha-D-ribose 1-diphosphate (R01073, EC 2.4.2.18). Catalysed by anthranilate phosphoribosyltransferase: trpD (LRP31_20415).
3) N-(5-Phospho-D-ribosyl)anthranilate <=> 1-(2-Carboxyphenylamino)-1-deoxy-D-ribulose 5-phosphate (R03509, EC 5.3.1.24). Catalysed by phosphoribosylanthranilate isomerase: LRP31_01960.
4) 1-(2-Carboxyphenylamino)-1-deoxy-D-ribulose 5-phosphate => Indoleglycerol phosphate. 1-(2-Carboxyphenylamino)-1-deoxy-D-ribulose 5-phosphate <=> Indoleglycerol phosphate + CO2 + H2O (R03508, EC 4.1.1.48). Catalysed by indole-3-glycerol phosphate synthase: trpC (LRP31_20410).
5) Indoleglycerol phosphate => L-Tryptophan. L-Serine + Indoleglycerol phosphate <=> L-Tryptophan + D-Glyceraldehyde 3-phosphate + H2O (R02722, EC 4.2.1.20). Catalysed by tryptophan synthase alpha chain: trpA (LRP31_01970); tryptophan synthase beta chain: trpB (LRP31_01965).

Ornithine biosynthesis, glutamate => ornithine (module M00028, complete in this genome):
1) L-Glutamate => N-Acetyl-L-glutamate. Acetyl-CoA + L-Glutamate <=> CoA + N-Acetyl-L-glutamate (R00259, EC 2.3.1.1). Catalysed by glutamate N-acetyltransferase / amino-acid N-acetyltransferase: argJ (LRP31_07995).
2) N-Acetyl-L-glutamate => N-Acetyl-L-glutamate 5-phosphate. ATP + N-Acetyl-L-glutamate <=> ADP + N-Acetyl-L-glutamate 5-phosphate (R02649, EC 2.7.2.8). Catalysed by acetylglutamate kinase: argB (LRP31_02455).
3) N-Acetyl-L-glutamate 5-phosphate => N-Acetyl-L-glutamate 5-semialdehyde. N-Acetyl-L-glutamate 5-semialdehyde + Orthophosphate + NADP+ <=> N-Acetyl-L-glutamate 5-phosphate + NADPH + H+ (R03443, EC 1.2.1.38). Catalysed by N-acetyl-gamma-glutamyl-phosphate reductase: argC (LRP31_23905).
4) N-Acetyl-L-glutamate 5-semialdehyde => N-Acetylornithine. N-Acetylornithine + 2-Oxoglutarate <=> N-Acetyl-L-glutamate 5-semialdehyde + L-Glutamate (R02283, EC 2.6.1.11). Catalysed by acetylornithine/N-succinyldiaminopimelate aminotransferase: LRP31_32270.
5) N-Acetylornithine => L-Ornithine. N-Acetylornithine + H2O <=> Acetate + L-Ornithine (R00669, EC 3.5.1.16). Catalysed by acetylornithine deacetylase: LRP31_10045, LRP31_10285, argE (LRP31_28045). Alternatively: N-Acetylornithine + L-Glutamate <=> L-Ornithine + N-Acetyl-L-glutamate (R02282, EC 2.3.1.35). Catalysed by glutamate N-acetyltransferase / amino-acid N-acetyltransferase: argJ.

Glycolysis, core module involving three-carbon compounds (module M00002, complete in this genome):
1) Glycerone phosphate <=> D-Glyceraldehyde 3-phosphate. D-Glyceraldehyde 3-phosphate <=> Glycerone phosphate (R01015, EC 5.3.1.1). Catalysed by triosephosphate isomerase (TIM): tpiA (LRP31_20425).
2) D-Glyceraldehyde 3-phosphate <=> 3-Phospho-D-glyceroyl phosphate. D-Glyceraldehyde 3-phosphate + Orthophosphate + NAD+ <=> 3-Phospho-D-glyceroyl phosphate + NADH + H+ (R01061, EC 1.2.1.12). Catalysed by glyceraldehyde 3-phosphate dehydrogenase (phosphorylating): gap (LRP31_06620).
3) 3-Phospho-D-glyceroyl phosphate <=> 3-Phospho-D-glycerate. ATP + 3-Phospho-D-glycerate <=> ADP + 3-Phospho-D-glyceroyl phosphate (R01512, EC 2.7.2.3). Catalysed by phosphoglycerate kinase: LRP31_06610.
4) 3-Phospho-D-glycerate <=> 2-Phospho-D-glycerate. 2-Phospho-D-glycerate <=> 3-Phospho-D-glycerate (R01518, EC 5.4.2.11). Catalysed by 2,3-bisphosphoglycerate-dependent phosphoglycerate mutase: LRP31_03660.
5) 2-Phospho-D-glycerate <=> Phosphoenolpyruvate. 2-Phospho-D-glycerate <=> Phosphoenolpyruvate + H2O (R00658, EC 4.2.1.11). Catalysed by enolase 1/2/3: eno (LRP31_21990).
6) Phosphoenolpyruvate => Pyruvate. ATP + Pyruvate <=> ADP + Phosphoenolpyruvate (R00200, EC 2.7.1.40). Catalysed by pyruvate kinase: pyk (LRP31_06380).

Threonine biosynthesis, aspartate => homoserine => threonine (module M00018, complete in this genome):
1) L-Aspartate => 4-Phospho-L-aspartate. Reaction R00480 (LRP31_08060), as in step 1 of module M00016.
2) 4-Phospho-L-aspartate => L-Aspartate 4-semialdehyde. Reaction R02291 (LRP31_04235), as in step 2 of module M00016.
3) L-Aspartate 4-semialdehyde => L-Homoserine. L-Homoserine + NAD+ <=> L-Aspartate 4-semialdehyde + NADH + H+ (R01773, EC 1.1.1.3). Catalysed by homoserine dehydrogenase: LRP31_19325. Alternatively: L-Homoserine + NADP+ <=> L-Aspartate 4-semialdehyde + NADPH + H+ (R01775, EC 1.1.1.3). Catalysed by homoserine dehydrogenase: LRP31_19325.
4) L-Homoserine => O-Phospho-L-homoserine. ATP + L-Homoserine <=> ADP + O-Phospho-L-homoserine (R01771, EC 2.7.1.39). Catalysed by homoserine kinase type II: LRP31_29055.
5) O-Phospho-L-homoserine => L-Threonine. O-Phospho-L-homoserine + H2O <=> L-Threonine + Orthophosphate (R01466, EC 4.2.3.1). Catalysed by threonine synthase: thrC (LRP31_28980).

Pentose phosphate pathway, non-oxidative phase, fructose-6P => ribose-5P (module M00007, complete in this genome):
1) D-Fructose 6-phosphate + D-Glyceraldehyde 3-phosphate <=> D-Erythrose 4-phosphate + D-Xylulose 5-phosphate (R01067, EC 2.2.1.1). Catalysed by transketolase: tkt (LRP31_06625), tkt (LRP31_13895).
2) D-Erythrose 4-phosphate + D-Fructose 6-phosphate <=> Sedoheptulose 7-phosphate + D-Glyceraldehyde 3-phosphate. Sedoheptulose 7-phosphate + D-Glyceraldehyde 3-phosphate <=> D-Erythrose 4-phosphate + D-Fructose 6-phosphate (R08575, EC 2.2.1.2). Catalysed by transaldolase: fsa (LRP31_05510).
3) Sedoheptulose 7-phosphate + D-Glyceraldehyde 3-phosphate <=> D-Ribose 5-phosphate + D-Xylulose 5-phosphate (R01641, EC 2.2.1.1). Catalysed by transketolase: tkt.
4) D-Xylulose 5-phosphate <=> D-Ribulose 5-phosphate. D-Ribulose 5-phosphate <=> D-Xylulose 5-phosphate (R01529, EC 5.1.3.1). Catalysed by ribulose-phosphate 3-epimerase: rpe (LRP31_03115), LRP31_07160, rpe (LRP31_13870).
5) D-Ribulose 5-phosphate <=> D-Ribose 5-phosphate. D-Ribose 5-phosphate <=> D-Ribulose 5-phosphate (R01056, EC 5.3.1.6). Catalysed by ribose 5-phosphate isomerase A: rpiA (LRP31_21340).

Formaldehyde assimilation, ribulose monophosphate pathway (module M00345, complete in this genome):
1) D-Ribulose 5-phosphate + Formaldehyde <=> D-arabino-Hex-3-ulose 6-phosphate (R05338, EC 4.1.2.43). Catalysed by 3-hexulose-6-phosphate synthase: LRP31_14175.
2) D-arabino-Hex-3-ulose 6-phosphate <=> D-Fructose 6-phosphate (R05339, EC 5.3.1.27). Catalysed by 6-phospho-3-hexuloisomerase: LRP31_14180.
3) D-Fructose 6-phosphate <=> D-Fructose 1,6-bisphosphate. ATP + D-Fructose 6-phosphate <=> ADP + D-Fructose 1,6-bisphosphate (R00756, EC 2.7.1.11). Catalysed by ATP-dependent phosphofructokinase / diphosphate-dependent phosphofructokinase: LRP31_01785.
4) D-Fructose 1,6-bisphosphate <=> D-Glyceraldehyde 3-phosphate. D-Fructose 1,6-bisphosphate <=> Glycerone phosphate + D-Glyceraldehyde 3-phosphate (R01068, EC 4.1.2.13). Catalysed by fructose-bisphosphate aldolase, class I: LRP31_06605; fructose-bisphosphate aldolase, class II: fba (LRP31_13890), fba (LRP31_30050).

Serine biosynthesis, glycerate-3P => serine (module M00020, complete in this genome):
1) 3-Phospho-D-glycerate <=> 3-Phosphonooxypyruvate. 3-Phospho-D-glycerate + NAD+ <=> 3-Phosphonooxypyruvate + NADH + H+ (R01513, EC 1.1.1.95). Catalysed by D-3-phosphoglycerate dehydrogenase / 2-oxoglutarate reductase: serA (LRP31_06165), LRP31_08380, LRP31_30065, LRP31_30710.
2) 3-Phosphonooxypyruvate <=> O-Phospho-L-serine. O-Phospho-L-serine + 2-Oxoglutarate <=> 3-Phosphonooxypyruvate + L-Glutamate (R04173, EC 2.6.1.52). Catalysed by phosphoserine aminotransferase: LRP31_06160.
3) O-Phospho-L-serine => L-Serine. O-Phospho-L-serine + H2O <=> L-Serine + Orthophosphate (R00582, EC 3.1.3.3). Catalysed by phosphoserine phosphatase: serB (LRP31_17440).

Citrate cycle, first carbon oxidation, oxaloacetate => 2-oxoglutarate (module M00010, complete in this genome):
1) Oxaloacetate + Acetyl-CoA => Citrate. Citrate + CoA <=> Acetyl-CoA + H2O + Oxaloacetate (R00351, EC 2.3.3.1). Catalysed by citrate synthase: gltA (LRP31_20380).
2) Citrate => Isocitrate. Citrate <=> cis-Aconitate + H2O (R01325, EC 4.2.1.3). Catalysed by aconitate hydratase: acnA (LRP31_04365). Then: Isocitrate <=> cis-Aconitate + H2O (R01900, EC 4.2.1.3). Catalysed by aconitate hydratase: acnA. Alternatively: Citrate <=> Isocitrate (R01324, EC 4.2.1.3). Catalysed by aconitate hydratase: acnA.
3) Isocitrate => 2-Oxoglutarate. Isocitrate + NADP+ <=> Oxalosuccinate + NADPH + H+ (R01899, EC 1.1.1.42). Catalysed by isocitrate dehydrogenase: LRP31_23350. Then: Oxalosuccinate <=> 2-Oxoglutarate + CO2 (R00268, EC 1.1.1.42). Catalysed by isocitrate dehydrogenase: LRP31_23350. Alternatively: Isocitrate + NADP+ <=> 2-Oxoglutarate + CO2 + NADPH + H+ (R00267, EC 1.1.1.42). Catalysed by isocitrate dehydrogenase: LRP31_23350.

Proline biosynthesis, glutamate => proline (module M00015, complete in this genome):
1) L-Glutamate => L-Glutamyl 5-phosphate. ATP + L-Glutamate <=> ADP + L-Glutamyl 5-phosphate (R00239, EC 2.7.2.11). Catalysed by glutamate 5-kinase: proB (LRP31_05705).
2) L-Glutamyl 5-phosphate => L-Glutamate 5-semialdehyde. L-Glutamate 5-semialdehyde + Orthophosphate + NADP+ <=> L-Glutamyl 5-phosphate + NADPH + H+ (R03313, EC 1.2.1.41). Catalysed by glutamate-5-semialdehyde dehydrogenase: LRP31_05715.
3) L-Glutamate 5-semialdehyde => (S)-1-Pyrroline-5-carboxylate. L-Glutamate 5-semialdehyde <=> (S)-1-Pyrroline-5-carboxylate + H2O (R03314). Non-enzymatic.
4) (S)-1-Pyrroline-5-carboxylate => L-Proline. L-Proline + NADP+ <=> (S)-1-Pyrroline-5-carboxylate + NADPH + H+ (R01251, EC 1.5.1.2). Catalysed by pyrroline-5-carboxylate reductase: proC (LRP31_31910).

Arginine biosynthesis, ornithine => arginine (module M00844, complete in this genome):
1) Carbamoyl phosphate + L-Ornithine => L-Citrulline. Carbamoyl phosphate + L-Ornithine <=> Orthophosphate + L-Citrulline (R01398, EC 2.1.3.3). Catalysed by ornithine carbamoyltransferase: argF (LRP31_32265).
2) L-Citrulline + L-Aspartate => N-(L-Arginino)succinate. ATP + L-Citrulline + L-Aspartate <=> AMP + Diphosphate + N-(L-Arginino)succinate (R01954, EC 6.3.4.5). Catalysed by argininosuccinate synthase: LRP31_04275.
3) N-(L-Arginino)succinate => L-Arginine + Fumarate. N-(L-Arginino)succinate <=> Fumarate + L-Arginine (R01086, EC 4.3.2.1). Catalysed by argininosuccinate lyase: argH (LRP31_07790).

Cysteine biosynthesis, serine => cysteine (module M00021, complete in this genome):
1) L-Serine => O-Acetyl-L-serine. L-Serine + Acetyl-CoA <=> O-Acetyl-L-serine + CoA (R00586, EC 2.3.1.30). Catalysed by serine O-acetyltransferase: cysE (LRP31_22790).
2) O-Acetyl-L-serine + Hydrogen sulfide => L-Cysteine. O-Acetyl-L-serine + Hydrogen sulfide <=> L-Cysteine + Acetate (R00897, EC 2.5.1.47). Catalysed by cysteine synthase: cysK (LRP31_03530), LRP31_03720, LRP31_22090.

Cysteine biosynthesis, homocysteine + serine => cysteine (module M00338, complete in this genome):
1) L-Serine + L-Homocysteine => L-Cystathionine. L-Serine + L-Homocysteine <=> L-Cystathionine + H2O (R01290, EC 4.2.1.22). Catalysed by cystathionine beta-synthase: LRP31_03765.
2) L-Cystathionine => L-Cysteine. L-Cystathionine + H2O <=> L-Cysteine + Ammonia + 2-Oxobutanoate (R01001, EC 4.4.1.1). Catalysed by cystathionine gamma-lyase: LRP31_03760, LRP31_17050.

Methionine biosynthesis, aspartate => homoserine => methionine (module M00017, partly present):
1) L-Aspartate => 4-Phospho-L-aspartate. Reaction R00480 (LRP31_08060), as in step 1 of module M00016.
2) 4-Phospho-L-aspartate => L-Aspartate 4-semialdehyde. Reaction R02291 (LRP31_04235), as in step 2 of module M00016.
3) L-Aspartate 4-semialdehyde => L-Homoserine. Reaction R01773 (LRP31_19325), as in step 3 of module M00018. Alternatively: Reaction R01775 (LRP31_19325), as in step 3 of module M00018.
4) L-Homoserine => O-Succinyl-L-homoserine. Succinyl-CoA + L-Homoserine <=> CoA + O-Succinyl-L-homoserine (R01777, EC 2.3.1.46). Catalysed by homoserine O-acetyltransferase/O-succinyltransferase: LRP31_07645.
5) O-Succinyl-L-homoserine => L-Cystathionine. Reaction R03260. No gene is listed for this step.
6) From the product of step 3: L-Homoserine => O-Phospho-L-homoserine. Reaction R01771 (LRP31_29055), as in step 4 of module M00018.
7) O-Phospho-L-homoserine => L-Cystathionine. Reaction R13363. No gene is listed for this step.
8) L-Cystathionine => L-Homocysteine. L-Cystathionine + H2O <=> L-Homocysteine + Ammonia + Pyruvate (R01286, EC 4.4.1.13). Catalysed by cysteine-S-conjugate beta-lyase: LRP31_25220.
9) L-Homocysteine => L-Methionine. 5-Methyltetrahydrofolate + L-Homocysteine <=> Tetrahydrofolate + L-Methionine (R00946, EC 2.1.1.13). Catalysed by 5-methyltetrahydrofolate--homocysteine methyltransferase: LRP31_18130, bmt (LRP31_18220), metH (LRP31_24335).

Phenylalanine biosynthesis, chorismate => phenylpyruvate => phenylalanine (module M00024, partly present):
1) Chorismate <=> Prephenate (R01715, EC 5.4.99.5). Catalysed by chorismate mutase: LRP31_04205.
2) Prephenate => Phenylpyruvate. Prephenate <=> Phenylpyruvate + H2O + CO2 (R01373, EC 4.2.1.51). Catalysed by prephenate dehydratase: LRP31_00375.
3) Phenylpyruvate => L-Phenylalanine. L-Phenylalanine + 2-Oxoglutarate <=> Phenylpyruvate + L-Glutamate (R00694, EC 2.6.1.1, 2.6.1.9). Catalysed by aspartate aminotransferase: LRP31_11885, LRP31_13215; aspartate aminotransferase: LRP31_21880; histidinol-phosphate aminotransferase: hisC, LRP31_26525; aspartate aminotransferase: LRP31_03725.

Isoleucine biosynthesis, pyruvate => 2-oxobutanoate (module M00535, partly present):
1) Pyruvate => (R)-2-Methylmalate. Reaction R07399. No gene is listed for this step.
2) (R)-2-Methylmalate => 2-Methylmaleate. (R)-2-Methylmalate <=> 2-Methylmaleate + H2O (R03896, EC 4.2.1.35). Catalysed by 3-isopropylmalate/(R)-2-methylmalate dehydratase large subunit: leuC (LRP31_04555); 3-isopropylmalate/(R)-2-methylmalate dehydratase small subunit: leuD (LRP31_04160).
3) 2-Methylmaleate => D-erythro-3-Methylmalate. 2-Methylmaleate + H2O <=> D-erythro-3-Methylmalate (R03898, EC 4.2.1.35). Catalysed by 3-isopropylmalate/(R)-2-methylmalate dehydratase large subunit: leuC; 3-isopropylmalate/(R)-2-methylmalate dehydratase small subunit: leuD.
4) D-erythro-3-Methylmalate => 2-Oxobutanoate. 2-Oxobutanoate + CO2 + NADH + H+ <=> D-erythro-3-Methylmalate + NAD+ (R00994, EC 1.1.1.85). Catalysed by 3-isopropylmalate dehydrogenase: leuB (LRP31_04265).

Further reactions:
N-Acetyl-L-citrulline => L-Citrulline. N-Acetyl-L-citrulline + H2O <=> Acetate + L-Citrulline (R09107, EC 3.5.1.16). Catalysed by acetylornithine deacetylase: LRP31_10045, LRP31_10285, argE.
L-Threonine => 2-Oxobutanoate. L-Threonine <=> 2-Oxobutanoate + Ammonia (R00996, EC 4.3.1.19). Catalysed by threonine dehydratase: LRP31_03440, LRP31_07770, eutB (LRP31_14685), ilvA (LRP31_22830).
L-Methionine => S-Adenosyl-L-methionine. Orthophosphate + Diphosphate + S-Adenosyl-L-methionine <=> ATP + L-Methionine + H2O (R00177, EC 2.5.1.6). Catalysed by S-adenosylmethionine synthetase: metK (LRP31_00155), metK (LRP31_10835).
S-Adenosyl-L-homocysteine => S-Ribosyl-L-homocysteine. S-Adenosyl-L-homocysteine + H2O <=> S-Ribosyl-L-homocysteine + Adenine (R00194, EC 3.2.2.9). Catalysed by adenosylhomocysteine nucleosidase: LRP31_31520.
L-Arginine => L-Ornithine + Urea. L-Arginine + H2O <=> L-Ornithine + Urea (R00551, EC 3.5.3.1). Catalysed by arginase: LRP31_02110, LRP31_13405, LRP31_13500, LRP31_30915.
Prephenate => 3-(4-Hydroxyphenyl)pyruvate. Prephenate + NAD+ <=> 3-(4-Hydroxyphenyl)pyruvate + CO2 + NADH + H+ (R01728, EC 1.3.1.12). Catalysed by cyclohexadieny/prephenate dehydrogenase: LRP31_07655.
3-(4-Hydroxyphenyl)pyruvate => L-Tyrosine. L-Tyrosine + 2-Oxoglutarate <=> 3-(4-Hydroxyphenyl)pyruvate + L-Glutamate (R00734, EC 2.6.1.1, 2.6.1.9). Catalysed by aspartate aminotransferase: LRP31_11885, LRP31_13215; aspartate aminotransferase: LRP31_21880; histidinol-phosphate aminotransferase: hisC, LRP31_26525; aspartate aminotransferase: LRP31_03725.
L-Arogenate => L-Tyrosine. L-Arogenate + NAD+ <=> L-Tyrosine + CO2 + NADH + H+ (R00732, EC 1.3.1.43). Catalysed by cyclohexadieny/prephenate dehydrogenase: LRP31_07655.
L-Arogenate => L-Phenylalanine. L-Arogenate <=> L-Phenylalanine + H2O + CO2 (R00691, EC 4.2.1.51). Catalysed by prephenate dehydratase: LRP31_00375.
D-Ribose 5-phosphate => 5-Phospho-alpha-D-ribose 1-diphosphate. ATP + D-Ribose 5-phosphate <=> AMP + 5-Phospho-alpha-D-ribose 1-diphosphate (R01049, EC 2.7.6.1). Catalysed by ribose-phosphate pyrophosphokinase: LRP31_12830.
L-Aspartate 4-semialdehyde => L-2,4-Diaminobutanoate. L-Glutamate + L-Aspartate 4-semialdehyde <=> 2-Oxoglutarate + L-2,4-Diaminobutanoate (R06977, EC 2.6.1.76). Catalysed by diaminobutyrate-2-oxoglutarate transaminase: ectB (LRP31_09940), ectB (LRP31_10150).
Pyruvate => Oxaloacetate. ATP + Pyruvate + HCO3- <=> ADP + Orthophosphate + Oxaloacetate (R00344, EC 6.4.1.1). Catalysed by pyruvate carboxylase: pyc (LRP31_05845).
3-Methyl-2-oxobutanoic acid => alpha-Isopropylmalate. alpha-Isopropylmalate + CoA <=> Acetyl-CoA + 3-Methyl-2-oxobutanoic acid + H2O (R01213, EC 2.3.3.13). Catalysed by 2-isopropylmalate synthase: leuA (LRP31_12440), cimA (LRP31_26275).
alpha-Isopropylmalate => (2R,3S)-3-Isopropylmalate. (2R,3S)-3-Isopropylmalate <=> alpha-Isopropylmalate (R10170, EC 4.2.1.33). Catalysed by 3-isopropylmalate/(R)-2-methylmalate dehydratase large subunit: leuC; 3-isopropylmalate/(R)-2-methylmalate dehydratase small subunit: leuD.
(2R,3S)-3-Isopropylmalate => 4-Methyl-2-oxopentanoate. (2R,3S)-3-Isopropylmalate + NAD+ <=> 4-Methyl-2-oxopentanoate + CO2 + NADH + H+ (R10052, EC 1.1.1.85). Catalysed by 3-isopropylmalate dehydrogenase: leuB.
L-Aspartate <=> Oxaloacetate. L-Aspartate + 2-Oxoglutarate <=> Oxaloacetate + L-Glutamate (R00355, EC 2.6.1.1). Catalysed by aspartate aminotransferase: LRP31_11885, LRP31_13215; aspartate aminotransferase: LRP31_21880; aspartate aminotransferase: LRP31_03725.
L-Aspartate => L-Asparagine. ATP + L-Aspartate + L-Glutamine + H2O <=> AMP + Diphosphate + L-Asparagine + L-Glutamate (R00578, EC 6.3.5.4). Catalysed by asparagine synthase (glutamine-hydrolysing): asnB (LRP31_14270), asnB (LRP31_20555), asnB (LRP31_20650), asnB (LRP31_23550).
L-Glutamate => L-Glutamine. ATP + L-Glutamate + Ammonia <=> ADP + Orthophosphate + L-Glutamine (R00253, EC 6.3.1.2). Catalysed by glutamine synthetase: LRP31_01570, LRP31_04935, LRP31_11550, LRP31_14445, glnA (LRP31_22130), LRP31_22145, LRP31_24385, LRP31_31810.
L-Glutamine => L-Glutamate. 2 L-Glutamate + NADP+ <=> L-Glutamine + 2-Oxoglutarate + NADPH + H+ (R00114, EC 1.4.1.13). Catalysed by glutamate synthase (NADPH) large chain: gltB (LRP31_11725); glutamate synthase (NADPH) small chain: LRP31_09445, LRP31_11730.
L-Threonine <=> Glycine. L-Threonine <=> Glycine + Acetaldehyde (R00751, EC 4.1.2.48). Catalysed by threonine aldolase: LRP31_11720.
Glycine <=> L-Serine. 5,10-Methylenetetrahydrofolate + Glycine + H2O <=> Tetrahydrofolate + L-Serine (R00945, EC 2.1.2.1). Catalysed by glycine hydroxymethyltransferase: LRP31_10830, LRP31_24105.
L-Serine => Pyruvate. L-Serine <=> Pyruvate + Ammonia (R00220, EC 4.3.1.17, 4.3.1.19). Catalysed by L-serine dehydratase: LRP31_20225; threonine dehydratase: LRP31_03440, LRP31_07770, eutB, ilvA.
L-Ornithine => L-Proline. L-Ornithine <=> L-Proline + Ammonia (R00671, EC 4.3.1.12). Catalysed by ornithine cyclodeaminase: LRP31_24340.
(S)-1-Pyrroline-5-carboxylate => L-Proline. L-Proline + NAD+ <=> (S)-1-Pyrroline-5-carboxylate + NADH + H+ (R01248, EC 1.5.1.2). Catalysed by pyrroline-5-carboxylate reductase: proC.
O-Phospho-L-serine => L-Cysteine. O-Phospho-L-serine + Hydrogen sulfide <=> L-Cysteine + Orthophosphate (R07274, EC 2.5.1.47). Catalysed by cysteine synthase: cysK, LRP31_03720, LRP31_22090.
L-Phenylalanine => L-Tyrosine. Tetrahydrobiopterin + L-Phenylalanine + Oxygen <=> Dihydrobiopterin + L-Tyrosine + H2O (R01795, EC 1.14.16.1). Catalysed by phenylalanine-4-hydroxylase: phhA (LRP31_02475).
L-Histidinol => L-Histidine. L-Histidinol + 2 NAD+ + H2O <=> L-Histidine + 2 NADH + 2 H+ (R01158, EC 1.1.1.23). Catalysed by histidinol dehydrogenase: hisD.
L-Leucine <=> 4-Methyl-2-oxopentanoate. L-Leucine + 2-Oxoglutarate <=> 4-Methyl-2-oxopentanoate + L-Glutamate (R01090, EC 2.6.1.42). Catalysed by branched-chain amino acid aminotransferase: LRP31_12895, LRP31_26850.

Modules complete in this genome:
Valine/isoleucine biosynthesis, pyruvate => valine / 2-oxobutanoate => isoleucine (M00019)
Serine biosynthesis, glycerate-3P => serine (M00020)
Cysteine biosynthesis, serine => cysteine (M00021)
Shikimate pathway, phosphoenolpyruvate + erythrose-4P => chorismate (M00022)
Tryptophan biosynthesis, chorismate => tryptophan (M00023)
Histidine biosynthesis, PRPP => histidine (M00026)
Ornithine biosynthesis, glutamate => ornithine (M00028)
Cysteine biosynthesis, homocysteine + serine => cysteine (M00338)
Formaldehyde assimilation, ribulose monophosphate pathway (M00345)
Citrate cycle, first carbon oxidation, oxaloacetate => 2-oxoglutarate (M00010)
Glycolysis, core module involving three-carbon compounds (M00002)
PRPP biosynthesis, ribose-5P => PRPP (M00005)
Pentose phosphate pathway, non-oxidative phase, fructose-6P => ribose-5P (M00007)
Proline biosynthesis, glutamate => proline (M00015)
Lysine biosynthesis, succinyl-DAP pathway, aspartate => lysine (M00016)
Threonine biosynthesis, aspartate => homoserine => threonine (M00018)
Isoleucine biosynthesis, threonine => 2-oxobutanoate => isoleucine (M00570)
Pentose phosphate pathway, archaea, fructose-6P => ribose-5P (M00580)
Leucine biosynthesis, 2-oxoisovalerate => 2-oxoisocaproate (M00432)
Arginine biosynthesis, ornithine => arginine (M00844)
